Path2Models BMID000000141413: Lipopolysaccharide biosynthesis
Organism: Francisella tularensis subsp. tularensis TI0902
12 reactions and 13 genes.
The model assigns no subsystems; reactions are grouped by the KEGG pathway of their KEGG reaction, so a group may be only a fragment of its pathway. Arrows are two-way because the pipeline did not curate directions.

- (KDO)2-(lauroyl)-lipid IVA + holo-[acyl-carrier protein] ⇌ a dodecanoyl-[acp] + (KDO)2-lipid IVA in the intracellular. R05146 (EC 2.3.1.-), encoded by FTV_0216 or FTV_0217. KEGG R05146.
- H(+) + CMP + (KDO)2-lipid IVA ⇌ (KDO)-lipid IVA + CMP-3-deoxy-D-manno-octulosonate in the intracellular. CMP-3-deoxy-D-manno-oct-2-ulosonate:(KDO)-lipid IVA 3-deoxy-D-manno-oct-2-ulosonate transferase (EC 2.4.99.13), encoded by FTV_1489. KEGG R05074, R06285.
- H(+) + diphosphate(3-) + CMP-3-deoxy-D-manno-octulosonate ⇌ CTP(3-) + 3-deoxy-D-manno-octulosonate in the intracellular. CTP:3-deoxy-D-manno-octulosonate cytidylyltransferase (EC 2.7.7.38), encoded by FTV_1411. KEGG R03351.
- phosphate + 3-deoxy-D-manno-octulosonate ⇌ 8-phosphonato-3-deoxy-D-manno-oct-2-ulosonate(3-) + H2O in the intracellular. 3-Deoxy-D-manno-octulosonate-8-phosphate 8-phosphohydrolase (EC 3.1.3.45), encoded by FTV_0983. KEGG R03350.
- D-arabinose 5-phosphate + H2O + phosphoenolpyruvate ⇌ 8-phosphonato-3-deoxy-D-manno-oct-2-ulosonate(3-) + phosphate in the intracellular. phosphoenolpyruvate:D-arabinose-5-phosphate C-(1-carboxyvinyl)transferase (phosphate-hydrolysing, 2-carboxy-2-oxoethyl-forming) (EC 2.5.1.55, 4.1.2.16), encoded by FTV_0659. KEGG R03254.
- H(+) + (KDO)-lipid IVA + CMP ⇌ lipid IVA(4-) + CMP-3-deoxy-D-manno-octulosonate in the intracellular. CMP-3-deoxy-D-manno-oct-2-ulosonate:lipid IVA 3-deoxy-D-manno-oct-2-ulosonate transferase (EC 2.4.99.12), encoded by FTV_1489. KEGG R04658.
- H(+) + lipid IVA(4-) + ADP ⇌ lipid A disaccharide + ATP in the intracellular. ATP:2,3,2',3'-tetrakis(3-hydroxytetradecanoyl)-D-glucosaminyl-beta-D-1,6-glucosaminyl-alpha-phosphate 4-O'-phosphotransferase (EC 2.7.1.130), encoded by FTV_0102. KEGG R04657.
- H(+) + lipid A disaccharide + UDP ⇌ UDP-2,3-bis(3-hydroxytetradecanoyl)-D-glucosamine(2-) + lipid X(2-) in the intracellular. UDP-2,3-bis(3-hydroxytetradecanoyl)glucosamine:2,3-bis-(3-hydroxytetradecanoyl)-alpha-D-glucosaminyl-1-phosphate 2,3-bis(3-hydroxytetradecanoyl)-glucosaminyltransferase (EC 2.4.1.182), encoded by FTV_1496. KEGG R04606.
- 2 H(+) + lipid X(2-) + UMP(2-) ⇌ UDP-2,3-bis(3-hydroxytetradecanoyl)-D-glucosamine(2-) + H2O in the intracellular. UDP-2,3-bis[(3R)-3-hydroxymyristoyl]-alpha-D-glucosamine 2,3-bis[(3R)-3-hydroxymyristoyl]-beta-D-glucosaminyl 1-phosphate phosphohydrolase (EC 3.6.1.54), encoded by FTV_0405. KEGG R04549.
- UDP-2,3-bis(3-hydroxytetradecanoyl)-D-glucosamine(2-) + holo-[acyl-carrier protein] ⇌ (3R)-3-Hydroxytetradecanoyl-[acyl-carrier protein] + UDP-3-O-[(3R)-3-hydroxytetradecanoyl]-D-glucosamine(1-) in the intracellular. (3R)-3-hydroxymyristoyl-[acyl-carrier protein]:UDP-3-O-[(3R)-3-hydroxymyristoyl]-alpha-D-glucosamine N-acetyltransferase (EC 2.3.1.191), encoded by FTV_0265 or FTV_1499. KEGG R04550.
- UDP-3-O-[(3R)-3-hydroxytetradecanoyl]-N-acetyl-alpha-D-glucosamine + holo-[acyl-carrier protein] ⇌ (3R)-3-Hydroxytetradecanoyl-[acyl-carrier protein] + UDP-N-acetyl-alpha-D-glucosamine(2-) in the intracellular. (R)-3-Hydroxytetradecanoly-[acyl-carrier-protein]:UDP-N-acetyl-glucosamine 3-O-(3-hydroxytetradecanoyl)transferase (EC 2.3.1.129), encoded by FTV_1497. KEGG R04567.
- H2O + UDP-3-O-[(3R)-3-hydroxytetradecanoyl]-N-acetyl-alpha-D-glucosamine ⇌ UDP-3-O-[(3R)-3-hydroxytetradecanoyl]-D-glucosamine(1-) + acetate in the intracellular. UDP-3-O-[(3R)-3-hydroxymyristoyl]-N-acetylglucosamine amidohydrolase (EC 3.5.1.108), encoded by FTV_0178. KEGG R04587.